Glycerophospholipid metabolism in an organism or community that the file does not name
Subsystem of iJSPcarbinolicus (SophiaSantos/DesignOptimizationMicrobialCommunities), a genome-scale metabolic model of an organism or community that the file does not name. It holds 7 reactions and 4 genes.
The model file names no subsystems; reactions are grouped by the subsystem or pathway that their identifiers have in BiGG, VMH, KEGG or MetaCyc, so a group may be only a fragment of its pathway.

reaction | equation | compartment | EC | gene rule | PMID
GPDDA5: Glycerophosphodiester phosphodiesterase (Glycerophosphoinositol) | H2O + Sn-Glycero-3-phospho-1-inositol => H+ + Myo-Inositol + Glycerol 3-phosphate | cytosol | 3.1.4.44 | Pcar_1855 or Pcar_2333 | -
G3PD1: Glycerol-3-phosphate dehydrogenase (NAD) | NAD+ + Glycerol 3-phosphate <=> H+ + NADH + Dihydroxyacetone phosphate | cytosol | 1.1.1.8, 1.1.1.94 | Pcar_0007 | -
G3PD4: Glycerol 3 phosphate dehydrogenase  menaquinone 7 | Menaquinone 7 C46H64O2 + Glycerol 3-phosphate => Menaquinol 7 C46H66O2 + Dihydroxyacetone phosphate | cytosol | - | Pcar_0048 | -
GPDDA4: Glycerophosphodiester phosphodiesterase (Glycerophosphoglycerol) | Glycerophosphoglycerol + H2O => H+ + Glycerol + Glycerol 3-phosphate | cytosol | 3.1.4.46 | Pcar_1855 or Pcar_2333 | -
GPDDA3: Glycerophosphodiester phosphodiesterase (Glycerophosphoserine) | Glycerophosphoserine + H2O => H+ + ser-L + Glycerol 3-phosphate | cytosol | 3.1.4.46 | Pcar_1855 or Pcar_2333 | -
GPDDA2: Glycerophosphodiester phosphodiesterase (Glycerophosphoethanolamine) | Sn-Glycero-3-phosphoethanolamine + H2O => H+ + Ethanolamine + Glycerol 3-phosphate | cytosol | 3.1.4.2, 3.1.4.46 | Pcar_1855 or Pcar_2333 | -
GPDDA1: Glycerophosphodiester phosphodiesterase (Glycerophosphocholine) | Sn-Glycero-3-phosphocholine + H2O => H+ + Glycerol 3-phosphate + Choline | cytosol | 3.1.4.2, 3.1.4.46 | Pcar_1855 or Pcar_2333 | -

Genes: Pcar_0007, Pcar_0048, Pcar_1855, Pcar_2333